AGORA2 Enterococcus faecalis 1448E03: Pyrimidine catabolism
Organism: Enterococcus faecalis 1448E03
11 reactions and 11 genes.

reaction | equation | compartment | EC | gene rule | PMID
Cytosine Deaminase | cytosine + Water + proton -> Ammonium + uracil | cytosol | 3.5.4.1 | Q9G_RS08665 or Q9G_RS05195 or Q9G_RS08670 or Q9G_RS05250 | -
Pyrimidine-Nucleoside Phosphorylase (Uracil) | hydrogenphosphate + Uridine <-> alpha-D-Ribose 1-phosphate + uracil | cytosol | 2.4.2.2, 2.4.2.3 | Q9G_RS04350 | -
pyrimidine nucleoside phosphorylase cytosine | cytosine + alpha-D-Ribose 1-phosphate <-> Cytidine + hydrogenphosphate | cytosol | 2.4.2.2 | Q9G_RS04350 | -
Cytidine Deaminase | Cytidine + Water + proton -> Ammonium + Uridine | cytosol | 3.5.4.5 | Q9G_RS04360 | -
DCMP Deaminase | dCMP + Water + proton <-> dUMP + Ammonium | cytosol | 3.5.4.12 | Q9G_RS14000 | -
Deoxycytidine Deaminase | Deoxycytidine + Water + proton -> Deoxyuridine + Ammonium | cytosol | 3.5.4.5 | Q9G_RS04360 | -
NAD dependent dihydoorotic acid dehydrogenase | (S)-dihydroorotate + Nicotinamide adenine dinucleotide -> proton + Nicotinamide adenine dinucleotide - reduced + Orotate | cytosol | - | 1151193.3.1589_11.peg or 1151193.3.1590_10.peg | -
Dihydropyrimidinase (5, 6-Dihydrouracil) | 5,6-dihydrouracil + Water -> N-carbamoyl-beta-alaninate + proton | cytosol | 3.5.2.2 | Q9G_RS14445 | -
Dihydropyrimidinase (Dihydrothymine) | 5,6-dihydrothymine + Water -> 3-Ureidoisobutyrate + proton | cytosol | 3.5.2.2 | Q9G_RS14445 | -
DUTP Diphosphatase | dUTP + Water -> dUMP + proton + Diphosphate | cytosol | 3.6.1.-, 3.6.1.23, 3.6.1.9 | Q9G_RS03780 | -
5-Methylcytosine aminohydrolase | 5-Methylcytosine + Water + proton -> Ammonium + Thymine | cytosol | 3.5.4.1 | Q9G_RS05195 or Q9G_RS08665 or Q9G_RS05250 or Q9G_RS08670 | -